SRR9220153.asm1 (Gibbons-Lab/2021_microbiome_course_data): Amino acids and related molecules
Organism: an organism or community that the file does not name
18 reactions and 18 genes.
The model file names no subsystems; reactions are grouped by the subsystem or pathway that their identifiers have in BiGG, VMH, KEGG or MetaCyc, so a group may be only a fragment of its pathway.

1. Tetrahydrodipicolinate acetyltransferase, EC 2.3.1.-, 2.3.1.89
   Acetyl-CoA + H2O + 2,3,4,5-Tetrahydrodipicolinate <=> N Acetyl L 2 amino 6 oxopimelate + CoA  (cytosol)
   Genes: k141_263_3

2. Acetyl L L diaminopimelate aminotransferase
   N Acetyl L 2 amino 6 oxopimelate + L-Glutamate => N6 Acetyl LL 2 6 diaminopimelate + 2-Oxoglutarate  (cytosol)
   Genes: k141_205_27

3. N6 acetyl LL 2 6 diaminoheptanedioate amidohydrolase
   N6 Acetyl LL 2 6 diaminopimelate + H2O <=> LL-2,6-Diaminoheptanedioate + Acetate  (cytosol)
   Genes: k141_274_81

4. Histidinol phosphate transaminase, EC 2.6.1.9
   L-Glutamate + 3-(Imidazol-4-yl)-2-oxopropyl phosphate <=> 2-Oxoglutarate + L-Histidinol phosphate  (cytosol)
   Genes: k141_202_70

5. Ornithine transaminase, EC 2.6.1.13
   2-Oxoglutarate + L Ornithine => L-Glutamate 5-semialdehyde + L-Glutamate  (cytosol)
   Genes: k141_50_6

6. Gamma glutamyltransferase, EC 3.4.19.13
   Reduced glutathione + H2O <=> Cys Gly + L-Glutamate  (extracellular space)
   Genes: k141_214_105

7. 3 hydroxyisobutyrate dehydrogenase
   3-Hydroxy-2-methylpropanoate + NAD+ => 2-Methyl-3-oxopropanoate + H+ + NADH  (cytosol)
   Genes: k141_243_25 or k141_255_5

8. Imidazole glycerol 3 phosphate synthase, EC 2.4.2.-, 4.1.3.-
   L-Glutamine + 5-[(5-phospho-1-deoxyribulos-1-ylamino)methylideneamino]-1-(5-phosphoribosyl)imidazole-4-carboxamide => 5-Amino-1-(5-Phospho-D-ribosyl)imidazole-4-carboxamide + D-erythro-1-(Imidazol-4-yl)glycerol 3-phosphate + L-Glutamate + H+  (cytosol)
   Genes: k141_202_66 or (k141_202_66 and k141_202_68)

9. Imidazoleglycerol phosphate dehydratase, EC 4.2.1.19
   D-erythro-1-(Imidazol-4-yl)glycerol 3-phosphate => H2O + 3-(Imidazol-4-yl)-2-oxopropyl phosphate  (cytosol)
   Genes: k141_202_69

10. Ornithine carbamoyltransferase, EC 2.1.3.3
   Carbamoyl phosphate + L Ornithine <=> L-Citrulline + H+ + Phosphate  (cytosol)
   Genes: k141_219_6 or k141_92_15

11. Phosphoribosyl AMP cyclohydrolase, EC 3.5.4.19
   H2O + 1-(5-Phosphoribosyl)-AMP => 1-(5-Phosphoribosyl)-5-[(5-phosphoribosylamino)methylideneamino]imidazole-4-carboxamide  (cytosol)
   Genes: k141_202_65

12. O succinylhomoserine lyase  methanethiol, EC 4.2.99.9
   Methanethiol + O-Succinyl-L-homoserine => H+ + L-Methionine + Succinate  (cytosol)
   Genes: k141_11_43

13. L methionine R oxide  H2O2
   Hydrogen peroxide + L-Methionine => H2O + L methionine R oxide  (cytosol)
   Genes: k141_55_87

14. L methionine R oxide reductase  trdrd
   L methionine R oxide + Reduced thioredoxin => H2O + L-Methionine + Oxidized thioredoxin  (cytosol)
   Genes: k141_55_87

15. L methionine S oxide reductase  H2O2
   Hydrogen peroxide + L-Methionine => H2O + L Methionine S oxide  (cytosol)
   Genes: k141_219_31

16. L methionine S oxide reductase  trdrd, EC 1.8.4.13, 1.8.4.14
   L Methionine S oxide + Reduced thioredoxin => H2O + L-Methionine + Oxidized thioredoxin  (cytosol)
   Genes: k141_219_31

17. Tryptophanase  L cysteine, EC 4.4.1.1, 4.4.1.28, 4.4.1.8
   L-Cysteine + H2O => Hydrogen sulfide + Ammonium + Pyruvate  (cytosol)
   Genes: k141_11_43

18. 2 keto 4 methylthiobutyrate transamination
   2-keto-4-methylthiobutyrate + L-Aspartate => L-Methionine + Oxaloacetate  (cytosol)
   Genes: k141_196_4

Genes: k141_274_81, k141_263_3, k141_205_27, k141_214_105, k141_243_25, k141_255_5, k141_202_70, k141_202_66, k141_202_68, k141_202_69, k141_55_87, k141_219_31, k141_219_6, k141_92_15, k141_50_6, k141_202_65, k141_11_43, k141_196_4